RNA polymerase - Campylobacter subantarcticus LMG 24377
KEGG pathway csf03020
Organism: Campylobacter subantarcticus LMG 24377 (Prokaryotes > Bacteria > Campylobacterota > Campylobacter)
The steps and any description are KEGG's general ones. This genome's genes are matched to them by orthology.
Class: Genetic Information Processing > Transcription

## Genes
* rpoB (CSUB8523_0467): DNA-directed RNA polymerase, beta subunit [K03043; EC 2.7.7.6]
* rpoC (CSUB8523_0468): DNA-directed RNA polymerase, beta' subunit [K03046; EC 2.7.7.6]
* rpoA (CSUB8523_0099): DNA-directed RNA polymerase, alpha subunit [K03040; EC 2.7.7.6]
* rpoZ (CSUB8523_0741): DNA-directed RNA polymerase, omega subunit [K03060; EC 2.7.7.6]
